One subsystem of iCN718 strain model 470.1867, a genome-scale metabolic model of Acinetobacter baumannii strain 470.1867: 6 reactions and 15 genes.

1. Fructose-1-phosphate kinase, EC 2.7.1.56
   ATP C10H12N5O13P3 + D-Fructose 1-phosphate => ADP C10H12N5O10P2 + D-Fructose 1,6-bisphosphate + H+  (cytosol)
   Genes: ABAYE1613

2. D Fructose 1 phosphate D glyceraldehyde 3 phosphate lyase, EC 4.1.2.13
   D-Fructose 1-phosphate => Dihydroxyacetone phosphate + D-Glyceraldehyde  (cytosol)
   Genes: ABAYE2088

3. L-fuculose 1-phosphate aldolase, EC 4.1.2.17
   L-Fuculose 1-phosphate <=> Dihydroxyacetone phosphate + L-Lactaldehyde  (cytosol)
   Genes: ABAYE3670

4. Phosphomannomutase, EC 5.4.2.8
   D-Mannose 1-phosphate <=> D-Mannose 6-phosphate  (cytosol)
   Genes: ABAYE2928 or ABAYE3800

5. Mannose-6-phosphate isomerase, EC 5.3.1.8
   D-Mannose 6-phosphate <=> D-Fructose 6-phosphate  (cytosol)

6. L-sorbosone dehydrogenase
   NADP+ + D-Sorbitol 6-phosphate <=> H+ + NADPH + Sorbose 1-phosphate  (cytosol)
   Genes: ABAYE0043 or ABAYE0109 or ABAYE0479 or ABAYE1356 or ABAYE2589 or ABAYE2607 or ABAYE2613 or ABAYE2845 or ABAYE3187 or ABAYE3378

Genes: ABAYE1613, ABAYE2088, ABAYE2928, ABAYE3800, ABAYE0043, ABAYE0109, ABAYE0479, ABAYE1356, ABAYE2589, ABAYE2607, ABAYE2613, ABAYE2845, ABAYE3187, ABAYE3378, ABAYE3670

Subsystem: Fructose and mannose metabolism